Cardiolipin Biosynthesis CL(i-13:0/a-15:0/i-24:0/i-20:0)[rac] (SMP0417884)

Organism: Mus musculus
Category: Metabolite Pathway / Metabolic

Description
Cardiolipin (CL) is an important component of the inner mitochondrial membrane where it constitutes about 20% of the total lipid composition. It is essential for the optimal function of numerous enzymes that are involved in mitochondrial energy metabolism (Wikipedia). Cardiolipin biosynthesis occurs mainly in the mitochondria, but there also exists an alternative synthesis route for CDP-diacylglycerol that takes place in the endoplasmic reticulum. This second route may supplement this pathway. All membrane-localized enzymes are coloured dark green in the image. First, dihydroxyacetone phosphate (or glycerone phosphate) from glycolysis is used by the cytosolic enzyme glycerol-3-phosphate dehydrogenase [NAD(+)] to synthesize sn-glycerol 3-phosphate. Second, the mitochondrial outer membrane enzyme glycerol-3-phosphate acyltransferase esterifies an acyl-group to the sn-1 position of sn-glycerol 3-phosphate to form 1-acyl-sn-glycerol 3-phosphate (lysophosphatidic acid or LPA). Third, the enzyme 1-acyl-sn-glycerol-3-phosphate acyltransferase converts LPA into phosphatidic acid (PA or 1,2-diacyl-sn-glycerol 3-phosphate) by esterifying an acyl-group to the sn-2 position of the glycerol backbone. PA is then transferred to the inner mitochondrial membrane to continue cardiolipin synthesis. Fourth, magnesium-dependent phosphatidate cytidylyltransferase catalyzes the conversion of PA into CDP-diacylglycerol. Fifth, CDP-diacylglycerol--glycerol-3-phosphate 3-phosphatidyltransferase synthesizes phosphatidylglycerophosphate (PGP). Sixth, phosphatidylglycerophosphatase and protein-tyrosine phosphatase dephosphorylates PGP to form phosphatidylglycerol (PG). Last, cardiolipin synthase catalyzes the synthesis of cardiolipin by transferring a phosphatidyl group from a second CDP-diacylglycerol to PG. It requires a divalent metal cation cofactor.

Reactions among these elements
1. Dihydroxyacetone phosphate + NADH => Glycerol 3-phosphate + NAD; enzyme: Glycerol-3-phosphate dehydrogenase [NAD(+)], cytoplasmic (Gpd1)
2. Isotridecanoyl-CoA + Glycerol 3-phosphate => Coenzyme A + LysoPA(i-13:0/0:0); enzyme: Glycerol-3-phosphate acyltransferase
3. LysoPA(i-13:0/0:0) + Anteisopentadecanoyl-CoA => PA(i-13:0/a-15:0) + Coenzyme A; enzyme: 1-Acyl-sn-glycerol-3-phosphate acyltransferase epsilon
4. Cytidine triphosphate + PA(i-13:0/a-15:0) => Pyrophosphate + CDP-DG(i-13:0/a-15:0); enzyme: Phosphatidate cytidylyltransferase 2
5. CDP-DG(i-13:0/a-15:0) + Glycerol 3-phosphate => PGP(i-13:0/a-15:0) + Cytidine monophosphate; enzyme: CDP-diacylglycerol--glycerol-3-phosphate 3-phosphatidyltransferase, mitochondrial

Proteins
Glycerol-3-phosphate dehydrogenase [NAD(+)], cytoplasmic (Gpd1, P13707); Glycerol-3-phosphate dehydrogenase [NAD(+)], cytoplasmic (Gpd1, Q5DTS5); 1-Acyl-sn-glycerol-3-phosphate acyltransferase epsilon (Agpat5, Q9D1E8); 1-acyl-sn-glycerol-3-phosphate acyltransferase epsilon (Agpat5, Q8CGN6); Phosphatidate cytidylyltransferase 2 (Cds2, Q99L43); Phosphatidate cytidylyltransferase 2 (Cds2, Q6NSU1); CDP-diacylglycerol--glycerol-3-phosphate 3-phosphatidyltransferase, mitochondrial (Pgs1, Q8BHF7); CDP-diacylglycerol--glycerol-3-phosphate 3-phosphatidyltransferase, mitochondrial (Pgs1, Q8R4R7); Phosphatidylglycerophosphatase and protein-tyrosine phosphatase 1 (Ptpmt1, Q66GT5); Phosphatidylglycerophosphatase and protein-tyrosine phosphatase 1 (Ptpmt1, Q9D622); Glycerol-3-phosphate acyltransferase; Cardiolipin synthase

Genes in the diagram
Gpam, Crls1

Metabolites
Anteisopentadecanoyl-CoA; CDP-DG(i-13:0/a-15:0); CDP-DG(i-24:0/i-20:0); Coenzyme A; Cytidine monophosphate; Cytidine triphosphate; Dihydroxyacetone phosphate; Glycerol 3-phosphate; Hydrogen Ion; Isotridecanoyl-CoA; LysoPA(i-13:0/0:0); NAD; NADH; PA(i-13:0/a-15:0); PG(16:0/16:0); PGP(i-13:0/a-15:0); Phosphate; Pyrophosphate; Water

References
PMID 3027100, PMID 3755721, PMID 3015943, PMID 1721057, PMID 16682971, PMID 16141072